One subsystem of SRR22360842_bin.8 (ParkinsonLab/Chicken_microbiome), a genome-scale metabolic model of an organism or community that the file does not name: 4 reactions and 4 genes.

1. meso-2,6-diaminoheptanedioate carboxy-lyase (L-lysine-forming), EC 4.1.1.20
   H+ + meso-2,6-Diaminopimelate -> CO2 + L-Lysine  (cytosol)
   Genes: k141_79557_1512_238

2. ATP:L-aspartate 4-phosphotransferase, EC 2.7.2.4
   ATP + L-Aspartate <-> ADP + 4-Phospho-L-aspartate  (cytosol)
   Genes: k141_11787_8071_7139

3. L-Aspartate-4-semialdehyde hydro-lyase (adding pyruvate and cyclizing), EC 4.3.3.7, 4.2.1.52
   Pyruvate + L-Aspartate4-semialdehyde -> H+ + H2O + (2S,4S)-4-Hydroxy-2,3,4,5-tetrahydrodipicolinate  (cytosol)
   Genes: k141_40148_1344_469

4. N-Succinyl-L-2,6-diaminoheptanedioate:2-oxoglutarate amino-transferase, EC 2.6.1.17
   2-Oxoglutarate + N-Succinyl-L-2,6-diaminopimelate <-> L-Glutamate + N-Succinyl-L-2-amino-6-oxopimelate  (cytosol)
   Genes: k141_21421_2130_973

Subsystem: L-lysine biosynthesis I